# Sulfur metabolism - Rhodococcus sp. B7740
KEGG pathway rhb00920
Organism: Rhodococcus sp. B7740 (Prokaryotes > Bacteria > Actinomycetota > Rhodococcus)
Genes are placed on KEGG's reference pathway by orthology. The organism may not use every step.
Class: Metabolism > Energy metabolism

Sulfur is an essential element for life and the metabolism of organic sulfur compounds plays an important role in the global sulfur cycle. Sulfur occurs in various oxidation states ranging from +6 in sulfate to -2 in sulfide (H2S). Sulfate reduction can occur in both an energy consuming assimilatory pathway and an energy producing dissimilatory pathway. The assimilatory pathway, which is found in a wide range of organisms, produces reduced sulfur compounds for the biosynthesis of S-containing amino acids and does not lead to direct excretion of sulfide. In the dissimilatory pathway, which is restricted to obligatory anaerobic bacterial and archaeal lineages, sulfate (or sulfur) is the terminal electron acceptor of the respiratory chain producing large quantities of inorganic sulfide. Both pathways start from the activation of sulfate by reaction with ATP to form adenylyl sulfate (APS). In the assimilatory pathway APS is converted to 3'-phosphoadenylyl sulfate (PAPS) and then reduced to sulfite, and sulfite is further reduced to sulfide by the assimilatory sulfite reductase. In the dissimilatory pathway APS is directly reduced to sulfite, and sulfite is further reduced to sulfide by the dissimilatory sulfite reductase. The capacity for oxidation of sulfur is quite widespread among bacteria and archaea, comprising phototrophs and chemolithoautotrophs. The SOX (sulfur-oxidation) system is a well-known sulfur oxidation pathway and is found in both photosynthetic and non-photosynthetic sulfur-oxidizing bacteria. Green sulfur bacteria and purple sulfur bacteria carry out anoxygenic photosynthesis with reduced sulfur compounds such as sulfide and elemental sulfur, as well as thiosulfate (in some species with the SOX system), as the electron donor for photoautotrophic growth. In some chemolithoautotrophic sulfur oxidizers (such as Thiobacillus denitrificans), it has been suggested that dissimilatory sulfur reduction enzymes operate in the reverse direction, forming a sulfur oxidation pathway from sulfite to APS and then to sulfate.

## Cysteine biosynthesis, serine => cysteine (module M00021, complete in this genome)
1) L-Serine => O-Acetyl-L-serine. L-Serine + Acetyl-CoA <=> O-Acetyl-L-serine + CoA (R00586, EC 2.3.1.30). Catalysed by serine O-acetyltransferase: NY08_3042.
2) O-Acetyl-L-serine + Hydrogen sulfide => L-Cysteine. O-Acetyl-L-serine + Hydrogen sulfide <=> L-Cysteine + Acetate (R00897, EC 2.5.1.47). Catalysed by cysteine synthase: NY08_4784.

## Assimilatory sulfate reduction, sulfate => H2S (module M00176, partly present)
1) Sulfate <=> Adenylyl sulfate. ATP + Sulfate <=> Diphosphate + Adenylyl sulfate (R00529, EC 2.7.7.4). Catalysed by sulfate adenylyltransferase subunit 1: NY08_460; sulfate adenylyltransferase subunit 2: NY08_461.
2) Adenylyl sulfate => 3'-Phosphoadenylyl sulfate. Reaction R00509. No gene is listed for this step.
3) 3'-Phosphoadenylyl sulfate => Sulfite. Thioredoxin + 3'-Phosphoadenylyl sulfate <=> Thioredoxin disulfide + Sulfite + Adenosine 3',5'-bisphosphate (R02021, EC 1.8.4.8). Catalysed by phosphoadenosine phosphosulfate reductase: NY08_462.
4) Sulfite <=> Hydrogen sulfide. Hydrogen sulfide + 3 NADP+ + 3 H2O <=> Sulfite + 3 NADPH + 3 H+ (R00858, EC 1.8.1.2). Catalysed by sulfite reductase (NADPH) flavoprotein alpha-component: NY08_161, NY08_338. Alternatively: Hydrogen sulfide + 6 Oxidized ferredoxin + 3 H2O <=> Sulfite + 6 Reduced ferredoxin + 6 H+ (R00859, EC 1.8.7.1). Catalysed by sulfite reductase (ferredoxin): NY08_463.

## Further reactions
* 3'-Phosphoadenylyl sulfate => Adenylyl sulfate. 3'-Phosphoadenylyl sulfate + H2O <=> Adenylyl sulfate + Orthophosphate (R00508, EC 3.1.3.7). Catalysed by bifunctional oligoribonuclease and PAP phosphatase NrnA: NY08_1379.
* O-Succinyl-L-homoserine + Hydrogen sulfide => Succinate + L-Homocysteine. O-Succinyl-L-homoserine + Hydrogen sulfide <=> L-Homocysteine + Succinate (R01288, EC 2.5.1.48, 2.5.1.-). Catalysed by cystathionine gamma-synthase: NY08_1976; O-succinylhomoserine sulfhydrylase: NY08_4518.
* Hydrogen sulfide => Polysulfide. n Hydrogen sulfide + n Quinone <=> Polysulfide + n Hydroquinone (R10152, EC 1.8.5.4). Catalysed by sulfide:quinone oxidoreductase: NY08_2035.
* Thiosulfate => Sulfite. Thiosulfate + Cyanide ion <=> Sulfite + Thiocyanate (R01931, EC 2.8.1.1). Catalysed by thiosulfate/3-mercaptopyruvate sulfurtransferase: NY08_1712, NY08_2613, NY08_4347.
* L-Homoserine => O-Succinyl-L-homoserine. Succinyl-CoA + L-Homoserine <=> CoA + O-Succinyl-L-homoserine (R01777, EC 2.3.1.46). Catalysed by homoserine O-acetyltransferase/O-succinyltransferase: NY08_1799.
* Taurine => Sulfite. Taurine + 2-Oxoglutarate + Oxygen <=> Sulfite + Aminoacetaldehyde + Succinate + CO2 (R05320, EC 1.14.11.17). Catalysed by taurine dioxygenase: NY08_4515.
* Alkanesulfonate => Sulfite. Alkanesulfonate + Reduced FMN + Oxygen <=> Aldehyde + FMN + Sulfite + H2O (R07210, EC 1.14.14.5). Catalysed by FMN reductase: NY08_5231; alkanesulfonate monooxygenase: NY08_5228.
* Dimethyl sulfone => Methanesulfonic acid. Dimethyl sulfone + 2 Reduced FMN + 2 Oxygen <=> Methanesulfonic acid + Formaldehyde + 2 FMN + 2 H2O (R10203, EC 1.14.14.35). Catalysed by dimethylsulfone monooxygenase: NY08_2415.
* Methanesulfonic acid => Sulfite. Methanesulfonic acid + Reduced FMN + Oxygen <=> FMN + Sulfite + H2O + Formaldehyde (R10206, EC 1.14.14.34, 1.14.14.5). Catalysed by FMN reductase: NY08_5231; alkanesulfonate monooxygenase: NY08_5228.

## Other genes on the map
* NY08_456: Sulfate and thiosulfate binding protein CysP [K23163]
* NY08_457: Sulfate transport system permease protein CysT [K02046]
* NY08_458: Sulfate transport system permease protein CysW [K02047]
* NY08_459: Sulfate and thiosulfate import ATP-binding protein CysA [K02045; EC 7.3.2.3]
* NY08_5225: Alkanesulfonates transport system permease protein [K15554]
* NY08_5226: Alkanesulfonates ABC transporter ATP-binding protein / Sulfonate ABC transporter, ATP-binding subunit SsuB [K15555; EC 7.6.2.14]
* NY08_5227: Alkanesulfonates-binding protein [K15553]

## Compounds on the reference map, across all species
Acetate; Succinate; 3'-Phosphoadenylyl sulfate; Adenosine 3',5'-bisphosphate; Sulfate; L-Serine; L-Methionine; Acetaldehyde; Sulfur; Sulfite; L-Cysteine; L-Homocysteine; Propanoate; Adenylyl sulfate; Taurine; L-Homoserine; Hydrogen sulfide; Thiosulfate; Methanethiol; Acrylic acid; Dimethyl sulfide; Propenoyl-CoA; O-Acetyl-L-serine; 3-Hydroxypropanoate; O-Succinyl-L-homoserine; 4-Methylthio-2-oxobutanoic acid; Trithionate; Tetrathionate; S-Methyl-L-methionine; 2-(Methylthio)ethanesulfonate; S,S-Dimethyl-beta-propiothetin; 3-(Methylthio)propanoate; Dimethyl sulfone; Dimethyl sulfoxide; Methanesulfonic acid; Alkanesulfonate; S-Sulfanylglutathione; Polysulfide; 3-(Methylthio)propanoyl-CoA; 3-(Methylthio)acryloyl-CoA; (2R)-2-Hydroxy-4-(methylsulfanyl)butanoate; (2R)-4-(Dimethylsulfaniumyl)-2-hydroxybutanoate; Protein-trisulfide; 3-Aminopropyl(dimethyl)sulfanium; 3-Dimethylsulfoniopropionaldehyde

## Modules complete in this genome
* Cysteine biosynthesis, serine => cysteine (M00021)

## Related pathways
* Glycine, serine and threonine metabolism; Cysteine and methionine metabolism; Propanoate metabolism; Methane metabolism; Other carbon fixation pathways
